Lactobacillus rhamnosus strain 870_LRHA (Tjmoutinho/Lactobacillus): Valine, leucine and isoleucine degradation
Organism: Lacticaseibacillus rhamnosus
4 reactions and 2 genes.
The model file names no subsystems; reactions are grouped by the subsystem or pathway that their identifiers have in BiGG, VMH, KEGG or MetaCyc, so a group may be only a fragment of its pathway.

1. L-Isoleucine:2-oxoglutarate aminotransferase (rxn01575_c), EC 2.6.1.42
   2-Oxoglutarate + L-Isoleucine <-> L-Glutamate + 3MOP  (cytosol)
   Genes: 47715__SBML_DOTlSBML_DOT__peg_._1140

2. L-Valine:2-oxoglutarate aminotransferase (rxn00903_c), EC 2.6.1.42, 2.6.1.6
   2-Oxoglutarate + L-Valine <-> L-Glutamate + 3-Methyl-2-oxobutanoate  (cytosol)
   Genes: 47715__SBML_DOTlSBML_DOT__peg_._1140

3. L-Leucine:2-oxoglutarate aminotransferase (rxn00806_c), EC 2.6.1.42, 2.6.1.6, 2.6.1.67
   2-Oxoglutarate + L-Leucine <-> L-Glutamate + 4MOP  (cytosol)
   Genes: 47715__SBML_DOTlSBML_DOT__peg_._1140

4. acetyl-CoA:propanoyl-CoA 2-C-acetyltransferase (rxn00676_c), EC 2.3.1.16, 2.3.1.9
   Acetyl-CoA + Propionyl-CoA <-> CoA + 2-Methylacetoacetyl-CoA  (cytosol)
   Genes: 47715__SBML_DOTlSBML_DOT__peg_._442